The Consensus Genome-Scale Metabolic Model of Yeast (hongzhonglu/digital_cell_course): Pantothenate and coa biosynthesis
Organism: Saccharomyces cerevisiae S288C
10 reactions and 10 genes.

- 2-dehydropantoate + H+ + NADPH → (R)-pantoate + NADP(+) in the cytoplasm. 2-dehydropantoate 2-reductase (EC 1.1.1.169), encoded by PAN5.
- (R)-pantoate + ATP + beta-alanine → (R)-pantothenate + AMP + diphosphate + H+ in the cytoplasm. pantothenate synthase (EC 6.3.2.1), encoded by PAN6.
- (R)-pantothenate + ATP → (R)-4'-phosphopantothenic acid + ADP + H+ in the cytoplasm. pantothenate kinase (EC 2.7.1.33), encoded by CAB1.
- (R)-4'-phosphopantothenic acid + CTP + L-cysteine → CMP + diphosphate + H+ + N-[(R)-4-phosphonopantothenoyl]-L-cysteine in the cytoplasm. phosphopantothenate-cysteine ligase (EC 6.3.2.5), encoded by CAB2.
- H+ + N-[(R)-4-phosphonopantothenoyl]-L-cysteine → CO2 + pantetheine 4'-phosphate in the cytoplasm. phosphopantothenoylcysteine decarboxylase (EC 4.1.1.36), encoded by CAB3 and SIS2 and VHS3.
- ATP + H+ + pantetheine 4'-phosphate → 3'-dephospho-CoA + diphosphate in the cytoplasm. pantetheine-phosphate adenylyltransferase (EC 2.7.7.3), encoded by CAB4. PMID 19266201.
- 3'-dephospho-CoA + ATP → ADP + CoA + H+ in the cytoplasm. dephospho-CoA kinase, encoded by CAB5.
- 3-methyl-2-oxobutanoate + 5,10-methylenetetrahydrofolate + H2O → 2-dehydropantoate + THF in the mitochondrion. 3-methyl-2-oxobutanoate hydroxymethyltransferase (EC 2.1.2.11), encoded by ECM31.
- ATP + H+ + pantetheine 4'-phosphate → 3'-dephospho-CoA + diphosphate in the mitochondrion. panthetheine-phosphate adenylyltransferase, no gene assigned.
- 3'-dephospho-CoA + ATP → ADP + CoA + H+ in the mitochondrion. dephospho-CoA kinase (EC 2.7.1.24), encoded by CAB5.

Genes: PAN5, ECM31, CAB5, CAB4, CAB1, PAN6, CAB2, CAB3, SIS2, VHS3